SRR9205533.asm1 (Gibbons-Lab/2021_microbiome_course_data): Cysteine Metabolism
Organism: an organism or community that the file does not name
15 reactions and 15 genes.
The model file names no subsystems; reactions are grouped by the subsystem or pathway that their identifiers have in BiGG, VMH, KEGG or MetaCyc, so a group may be only a fragment of its pathway.

1. 3-sulfino-alanine transaminase (irreversible) (3SALATAi), EC 2.6.1.1
   3-Sulfino-L-alanine + 2-Oxoglutarate + H+ <=> 3-Sulfinopyruvate + L-Glutamate  (cytosol)
   Genes: k141_4_69 or k141_56_24

2. Adenylyl-sulfate kinase (ADSK), EC 2.7.1.25
   Adenosine 5'-phosphosulfate + ATP => ADP + H+ + 3'-Phosphoadenylyl sulfate  (cytosol)

3. Phosphoadenylyl-sulfate reductase (thioredoxin) (PAPSR), EC 1.8.4.8
   3'-Phosphoadenylyl sulfate + Reduced thioredoxin => 2 H+ + Adenosine 3',5'-bisphosphate + Sulfite + Oxidized thioredoxin  (cytosol)
   Genes: k141_28_14 or k141_40_197 or k141_63_36

4. 3',5'-bisphosphate nucleotidase (BPNT), EC 3.1.3.7, 3.1.3.97
   H2O + Adenosine 3',5'-bisphosphate => AMP + Phosphate  (cytosol)
   Genes: k141_9_34

5. Sulfite reductase (NADPH2) (SULR), EC 1.8.1.2
   5 H+ + 3 NADPH + Sulfite => 3 H2O + Hydrogen sulfide + 3 NADP+  (cytosol)
   Genes: k141_9_28

6. Cysteine synthase (CYSS), EC 2.5.1.47, 2.5.1.65
   O-Acetyl-L-serine + Hydrogen sulfide => Acetate + L-Cysteine + H+  (cytosol)
   Genes: k141_4_103 or k141_63_125

7. Cysteine Desulfhydrase (CYSDS), EC 4.4.1.1, 4.4.1.28, 4.4.1.8
   L-Cysteine + H2O => Hydrogen sulfide + Ammonium + Pyruvate  (cytosol)
   Genes: k141_55_354 or k141_56_24 or k141_63_125

8. Cysteine synthase (CYSS_2), EC 2.5.1.47, 2.5.1.65
   O-Acetyl-L-serine + Hydrogen sulfide => Acetate + L-Cysteine + H+  (cytosol)
   Genes: k141_4_103

9. Cysteine transaminase (CYSTA), EC 2.6.1.1, 2.6.1.3
   2-Oxoglutarate + L-Cysteine => L-Glutamate + Mercaptopyruvate  (cytosol)
   Genes: k141_4_69 or k141_56_24

10. Alanyl aminopeptidase (cys-gly) (AMPTASECG), EC 3.4.11.1, 3.4.11.2, 3.4.11.23, 3.4.13.-, 3.4.13.18
   Cys Gly + H2O => L-Cysteine + Glycine  (cytosol)
   Genes: k141_28_8 or k141_29_13 or k141_46_110 or k141_54_80

11. ASPA2
   3-Sulfino-L-alanine + 2-Oxoglutarate + H+ => 3-Sulfinopyruvate + L-Glutamate  (cytosol)

12. Serine O-acetyltransferase (SERAT), EC 2.3.1.30
   Acetyl-CoA + L-Serine <=> O-Acetyl-L-serine + CoA  (cytosol)
   Genes: k141_40_7

13. Cysteine synthase  Thiosulfate (AHSERL4), EC 2.5.1.47, 2.5.1.49, 4.2.99.8
   O-Acetyl-L-serine + Reduced thioredoxin + Thiosulfate => Acetate + L-Cysteine + H+ + Sulfite + Oxidized thioredoxin  (cytosol)
   Genes: k141_4_103 or k141_63_125

14. O-acetyl-L-serine sulfhydrylase (SLCYSS), EC 2.5.1.47
   O-Acetyl-L-serine + Thiosulfate => Acetate + S-Sulfo-L-cysteine  (cytosol)
   Genes: k141_4_103

15. S-sulfo-L-cysteine sulfite lyase (SCYSSL)
   2 Reduced glutathione + S-Sulfo-L-cysteine => L-Cysteine + Oxidized glutathione + H+ + Sulfite  (cytosol)